Rectum.out.p_ctg.gfa.seq.fa.len.circular.fa.121 (ParkinsonLab/ChickenGIT_modeling): UMP biosynthesis I
Organism: an organism or community that the file does not name
8 reactions and 6 genes.

1. hydrogen-carbonate:L-glutamine amido-ligase (ADP-forming, carbamate-phosphorylating) (rxn00414_c0), EC 6.3.5.5, 2.7.2.9
   H2O + 2 ATP + L-Glutamine + H2CO3 => Phosphate + 2 H+ + 2 ADP + Carbamoylphosphate + L-Glutamate  (cytosol)
   Genes: Rectum_out_p_ctg_gfa_seq_fa_len_circular_715629_712453 and Rectum_out_p_ctg_gfa_seq_fa_len_circular_716867_715797

2. Carbamoyl-phosphate:L-aspartate carbamoyltransferase (rxn01018_c0), EC 2.1.3.2
   Carbamoylphosphate + L-Aspartate <=> Phosphate + H+ + N-Carbamoyl-L-aspartate  (cytosol)
   Genes: Rectum_out_p_ctg_gfa_seq_fa_len_circular_1043932_1043051

3. (S)-Dihydroorotate amidohydrolase (rxn01465_c0), EC 3.5.2.3
   H2O + S-Dihydroorotate <=> H+ + N-Carbamoyl-L-aspartate  (cytosol)
   Genes: Rectum_out_p_ctg_gfa_seq_fa_len_circular_1042447_1041188

4. rxn07456 (rxn07456_c0), EC 6.3.5.5, 2.7.2.9
   2 ATP + NH3 + H2CO3 => Phosphate + 2 H+ + 2 ADP + Carbamoylphosphate  (cytosol)
   Genes: Rectum_out_p_ctg_gfa_seq_fa_len_circular_715629_712453 and Rectum_out_p_ctg_gfa_seq_fa_len_circular_716867_715797

5. (S)-dihydroorotate:quinone oxidoreductase (rxn08335_c0), EC 1.3.98.1, 1.3.3.1
   S-Dihydroorotate + Ubiquinone-8 => Orotate + Ubiquinol-8  (cytosol)
   Genes: Rectum_out_p_ctg_gfa_seq_fa_len_circular_1037771_1036869

6. Orotidine-5'-phosphate:diphosphate phospho-alpha-D-ribosyl-transferase (rxn01362_c0), EC 2.4.2.10
   PRPP + Orotate => PPi + H+ + Orotidylic acid  (cytosol)

7. orotidine-5'-phosphate carboxy-lyase (UMP-forming) (rxn00710_c0), EC 4.1.1.23
   H+ + Orotidylic acid => CO2 + UMP  (cytosol)
   Genes: Rectum_out_p_ctg_gfa_seq_fa_len_circular_1040640_1039732

8. 5-fluorouridine monophosphate:diphosphate phospho-alpha-D-ribosyl-transferase (rxn11759_c0), EC 2.4.2.10
   PRPP + 5-FU => PPi + 5-Fluorouridine monophosphate  (cytosol)